Subdoligranulum_variabile_DSM_15176_kbase_refined (hzauzqy/Exogenous-Nutrients): Urea cycle
Organism: Subdoligranulum variabile DSM 15176
5 reactions and 7 genes.

1. N-acetylglutamate synthase (ACGS), EC 2.3.1.1
   Acetyl-CoA + L-glutamate => N-acetyl-L-glutamate(2-) + CoA + H+  (cytosol)
   Genes: Subdoligranulum_variabile_DSM_15176.fna_assembly.RAST.CDS.179 or Subdoligranulum_variabile_DSM_15176.fna_assembly.RAST.CDS.1172 or Subdoligranulum_variabile_DSM_15176.fna_assembly.RAST.CDS.2970

2. N-acetyl-g-glutamyl-phosphate reductase (AGPR), EC 1.2.1.38
   2-acetamido-5-oxopentanoate + NADP+ + phosphate <=> N-acetyl-L-gamma-glutamyl phosphate(3-) + H+ + NADPH  (cytosol)
   Genes: Subdoligranulum_variabile_DSM_15176.fna_assembly.RAST.CDS.178

3. L-Glutamate 5-Semialdehyde Dehydratase (Spontaneous) (G5SADs)
   L-Glutamate 5-semialdehyde => 1-Pyrroline-5-carboxylate + H2O + H+  (cytosol)

4. ornithine carbamoyltransferase (OCBT), EC 2.1.3.3
   Carbamoyl phosphate + Ornithine <=> L-citrulline + H+ + phosphate  (cytosol)
   Genes: Subdoligranulum_variabile_DSM_15176.fna_assembly.RAST.CDS.813 or Subdoligranulum_variabile_DSM_15176.fna_assembly.RAST.CDS.182

5. Spermidine Synthase (SPMS), EC 2.5.1.16
   S-Adenosylmethioninamine + Putrescine => 5-Methylthioadenosine + H+ + Spermidine  (cytosol)
   Genes: Subdoligranulum_variabile_DSM_15176.fna_assembly.RAST.CDS.439